iECABU_c1320 (pascalaldo/bigg_models_data): Nucleotide Salvage Pathway
Organism: an organism or community that the file does not name
141 reactions and 85 genes.
The model file names no subsystems; reactions are grouped by the subsystem or pathway that their identifiers have in BiGG, VMH, KEGG or MetaCyc, so a group may be only a fragment of its pathway.

reaction | equation | compartment | EC | gene rule | PMID
2',3'-cyclic-nucleotide phosphodiesterase (UMP) (periplasm) | 2',3'-Cyclic UMP + H2O -> 3'-UMP + H+ | periplasm | 3.1.4.16 | ECABU_c47830 | -
3'-nucleotidase (UMP) (periplasm) | 3'-UMP + H2O -> Phosphate + Uridine | periplasm | 3.1.3.6 | ECABU_c47830 | -
2',3'-cyclic-nucleotide phosphodiesterase (CMP) (periplasm) | 2',3'-Cyclic CMP + H2O -> 3'-cmp + H+ | periplasm | 3.1.4.16 | ECABU_c47830 | -
3'-nucleotidase (CMP) (periplasm) | 3'-cmp + H2O -> Cytidine + Phosphate | periplasm | 3.1.3.6 | ECABU_c47830 | -
2',3'-cyclic-nucleotide phosphodiesterase (AMP) (periplasm) | 2',3'-Cyclic AMP + H2O -> 3'-AMP + H+ | periplasm | 3.1.4.16 | ECABU_c47830 | -
3'-nucleotidase (AMP) (periplasm) | 3'-AMP + H2O -> Adenosine + Phosphate | periplasm | 3.1.3.6 | ECABU_c47830 | -
2',3'-cyclic-nucleotide phosphodiesterase (GMP) (periplasm) | 2',3'-Cyclic GMP + H2O -> 3'-GMP + H+ | periplasm | 3.1.4.16 | ECABU_c47830 | -
3'-nucleotidase (GMP) (periplasm) | 3'-GMP + H2O -> Guanosine + Phosphate | periplasm | 3.1.3.6 | ECABU_c47830 | -
adenylate kinase | AMP + ATP <-> 2 ADP | cytosol | 2.7.4.3 | ECABU_c05570 | -
adentylate kinase (GTP) | AMP + GTP <-> ADP + GDP | cytosol | 2.7.4.10, 2.7.4.4 | ECABU_c05570 | -
adenylate cyclase | ATP -> cAMP + Diphosphate | cytosol | 4.6.1.1 | ECABU_c42860 | -
3',5'-cyclic-nucleotide phosphodiesterase | cAMP + H2O -> AMP + H+ | cytosol | 3.1.4.17, 3.1.4.53 | ECABU_c17220 | -
ADPribose diphosphatase | ADPribose + H2O -> AMP + 2 H+ + alpha-D-Ribose 5-phosphate | cytosol | 3.6.1.13 | ECABU_c38150 or ECABU_c34500 | -
AMP nucleosidase | AMP + H2O -> Adenine + alpha-D-Ribose 5-phosphate | cytosol | 3.2.2.4 | ECABU_c22520 | -
adenine deaminase | Adenine + H2O + H+ -> Hypoxanthine + Ammonium | cytosol | 3.5.4.2 | ECABU_c41510 | -
hypoxanthine dehydrogenase | H2O + Hypoxanthine + NAD+ -> H+ + NADH + Xanthine | cytosol | 1.17.1.4 | ECABU_c31470 and ECABU_c31480 and ECABU_c31490 | -
purine-nucleoside phosphorylase (Xanthosine) | Phosphate + Xanthosine <-> alpha-D-Ribose 1-phosphate + Xanthine | cytosol | 2.4.2.-, 2.4.2.1 | ECABU_c27270 | -
purine-nucleoside phosphorylase (Adenosine) | Adenosine + Phosphate <-> Adenine + alpha-D-Ribose 1-phosphate | cytosol | 2.4.2.1 | ECABU_c50190 | -
adenine phosphoribosyltransferase | Adenine + 5-Phospho-alpha-D-ribose 1-diphosphate -> AMP + Diphosphate | cytosol | 2.4.2.7, 2.4.2.8 | ECABU_c05510 | -
purine-nucleoside phosphorylase (Deoxyadenosine) | Deoxyadenosine + Phosphate <-> 2-Deoxy-D-ribose 1-phosphate + Adenine | cytosol | 2.4.2.1 | ECABU_c50190 | -
deoxyuridine phosphorylase | Deoxyuridine + Phosphate <-> 2-Deoxy-D-ribose 1-phosphate + Uracil | cytosol | 2.4.2.1, 2.4.2.2, 2.4.2.3 | ECABU_c50170 or ECABU_c50190 | -
purine-nucleoside phosphorylase (Deoxyguanosine) | Deoxyguanosine + Phosphate <-> 2-Deoxy-D-ribose 1-phosphate + Guanine | cytosol | 2.4.2.1, 2.4.2.4 | ECABU_c27270 or ECABU_c50190 | -
purine-nucleoside phosphorylase (Deoxyinosine) | Deoxyinosine + Phosphate <-> 2-Deoxy-D-ribose 1-phosphate + Hypoxanthine | cytosol | 2.4.2.1, 2.4.2.4 | ECABU_c27270 or ECABU_c50190 | -
thymidine phosphorylase | Phosphate + Thymidine <-> 2-Deoxy-D-ribose 1-phosphate + Thymine | cytosol | 2.4.2.2, 2.4.2.4 | ECABU_c50170 | -
hypoxanthine phosphoribosyltransferase (Hypoxanthine) | Hypoxanthine + 5-Phospho-alpha-D-ribose 1-diphosphate -> IMP + Diphosphate | cytosol | 2.4.2.8 | ECABU_c03380 or ECABU_c01380 | -
5'-nucleotidase (IMP) | H2O + IMP -> Inosine + Phosphate | cytosol | 3.1.3.5, 3.1.3.99 | ECABU_c30190 | -
Inosine hydrolase | H2O + Inosine -> Hypoxanthine + D-Ribose | cytosol | 3.2.2.1, 3.2.2.2, 3.2.2.8 | ECABU_c00300 | -
purine-nucleoside phosphorylase (Inosine) | Inosine + Phosphate <-> Hypoxanthine + alpha-D-Ribose 1-phosphate | cytosol | 2.4.2.1, 2.4.2.15 | ECABU_c27270 or ECABU_c50190 | -
purine-nucleoside phosphorylase (Guanosine) | Guanosine + Phosphate <-> Guanine + alpha-D-Ribose 1-phosphate | cytosol | 2.4.2.1, 2.4.2.15 | ECABU_c27270 or ECABU_c50190 | -
guanine deaminase | Guanine + H2O + H+ -> Ammonium + Xanthine | cytosol | 3.5.4.3 | ECABU_c31640 | -
xanthine dehydrogenase | H2O + NAD+ + Xanthine -> H+ + NADH + Urate | cytosol | 1.17.1.4 | ECABU_c31470 and ECABU_c31480 and ECABU_c31490 | -
xanthine phosphoribosyltransferase | 5-Phospho-alpha-D-ribose 1-diphosphate + Xanthine -> Diphosphate + Xanthosine 5'-phosphate | cytosol | 2.4.2.22, 2.4.2.8 | ECABU_c03380 | -
5'-nucleotidase (XMP) | H2O + Xanthosine 5'-phosphate -> Phosphate + Xanthosine | cytosol | 3.1.3.5 | ECABU_c30190 | -
Xanthosine hydrolase | H2O + Xanthosine -> D-Ribose + Xanthine | cytosol | 3.2.2.1 | ECABU_c00300 | -
guanine phosphoribosyltransferase | Guanine + 5-Phospho-alpha-D-ribose 1-diphosphate -> GMP + Diphosphate | cytosol | 2.4.2.22, 2.4.2.7, 2.4.2.8 | ECABU_c03380 or ECABU_c01380 | -
guanylate kinase (GMP:ATP) | ATP + GMP <-> ADP + GDP | cytosol | 2.7.4.8 | ECABU_c41070 | -
5'-nucleotidase (GMP) | GMP + H2O -> Guanosine + Phosphate | cytosol | 3.1.3.5 | ECABU_c30190 | -
guanosine kinase | ATP + Guanosine -> ADP + GMP + H+ | cytosol | 2.7.1.73 | ECABU_c05600 | -
pyrimidine-nucleoside phosphorylase (uracil) | Phosphate + Uridine <-> alpha-D-Ribose 1-phosphate + Uracil | cytosol | 2.4.2.2, 2.4.2.3 | ECABU_c43290 | -
dihydrouracil dehydrogenase (NAD) | 5,6-dihydrouracil + NAD+ <-> H+ + NADH + Uracil | cytosol | 1.3.1.1 | ECABU_c24770 and ECABU_c24760 | -
pyrimidine oxygenase | H+ + NADH + O2 + Uracil -> NAD+ + Ureidoacrylate peracid | cytosol | - | ECABU_c10390 and ECABU_c10340 | -
peroxyureidoacrylate hydrolase | H2O + Ureidoacrylate peracid -> Carbamate + H+ + Peroxyaminoacrylate | cytosol | 3.5.1.110 | ECABU_c10380 | -
carbamate deaminase | Carbamate + 2 H+ -> CO2 + Ammonium | cytosol | 3.5.1.110, 4.2.1.104 | none (spontaneous) | -
peroxyaminoacrylate reductase | NADH + Peroxyaminoacrylate -> 3-Aminoacrylate + H2O + NAD+ | cytosol | - | ECABU_c10370 | -
3-aminoacrylate hydrolase | 3-Aminoacrylate + H2O + H+ -> Malonate semialdehyde + Ammonium | cytosol | 3.5.1.- | ECABU_c10360 | -
malonic semialdehyde reductase | H+ + Malonate semialdehyde + NADPH -> 3-Hydroxypropanoate + NADP+ | cytosol | 1.1.1.-, 1.1.1.298 | ECABU_c10350 or ECABU_c17700 | -
uracil phosphoribosyltransferase | 5-Phospho-alpha-D-ribose 1-diphosphate + Uracil -> Diphosphate + UMP | cytosol | 2.4.2.9 | ECABU_c27980 | -
5'-nucleotidase (UMP) | H2O + UMP -> Phosphate + Uridine | cytosol | 3.1.3.5 | ECABU_c30190 or ECABU_c50080 | -
uridine kinase (GTP:Uridine) | GTP + Uridine -> GDP + H+ + UMP | cytosol | 2.7.1.48 | ECABU_c24010 | -
UMP kinase | ATP + UMP <-> ADP + UDP | cytosol | 2.7.4.14, 2.7.4.22, 2.7.4.4 | ECABU_c09480 or ECABU_c01840 | -
insosine kinase | ATP + Inosine -> ADP + H+ + IMP | cytosol | 2.7.1.73 | ECABU_c05600 | -
Ap4A synthetase | 2 ATP + H+ -> P1,P4-Bis(5'-adenosyl) tetraphosphate + Diphosphate | cytosol | 2.7.7 | ECABU_c31710 | -
Ap4A hydrolase | P1,P4-Bis(5'-adenosyl) tetraphosphate + H2O -> 2 ADP + 2 H+ | cytosol | 3.6.1.41 | ECABU_c00570 | -
Ap5A hydrolase | P1,P5-Bis(5'-adenosyl) pentaphosphate + H2O -> ADP + ATP + 2 H+ | cytosol | 3.6.1.61 | ECABU_c00570 | -
ATP amine hydrolysis (spontaneous) | ATP + H2O + H+ -> ITP + Ammonium | cytosol | 3.5.4.17, 3.5.4.18 | none (spontaneous) | -
adentylate kinase (ITP) | AMP + ITP <-> ADP + IDP | cytosol | - | ECABU_c05570 | -
nucleoside-triphosphatase (ITP) | H2O + ITP -> H+ + IDP + Phosphate | cytosol | 3.6.1, 3.6.1.5 | ECABU_c47190 or ECABU_c50310 | -
Nucleoside triphosphate pyrophosphorylase (itp) | H2O + ITP -> H+ + IMP + Diphosphate | cytosol | 3.6.1.-, 3.6.1.8, 3.6.1.9 | ECABU_c32410 | -
CMP nucleosidase | CMP + H2O -> Cytosine + alpha-D-Ribose 5-phosphate | cytosol | 3.2.2.10 | - | -
Cytosine deaminase | Cytosine + H2O + H+ -> Ammonium + Uracil | cytosol | 3.5.4.1 | ECABU_c04310 | -
cytidylate kinase (CMP) | ATP + CMP <-> ADP + CDP | cytosol | 2.7.4.14, 2.7.4.25 | ECABU_c09480 | -
nucleoside-diphosphate kinase (ATP:CDP) | ATP + CDP <-> ADP + CTP | cytosol | 2.7.4.6 | ECABU_c28240 or ECABU_c05570 | -
nucleoside-triphosphatase (CTP) | CTP + H2O -> CDP + H+ + Phosphate | cytosol | 3.6.1.15, 3.6.1.5 | ECABU_c47190 | -
ribonucleoside-diphosphate reductase (CDP) | CDP + Reduced thioredoxin -> dCDP + H2O + Oxidized thioredoxin | cytosol | 1.17.4.1 | ((ECABU_c25690 and ECABU_c25700) and ECABU_c42610) or ((ECABU_c25690 and ECABU_c25700) and ECABU_c28840) | -
cytidylate kinase (dCMP) | ATP + dCMP <-> ADP + dCDP | cytosol | 2.7.4.13, 2.7.4.14, 2.7.4.25 | ECABU_c09480 | -
nucleoside-diphosphate kinase (ATP:dCDP) | ATP + dCDP <-> ADP + dCTP | cytosol | 2.7.4.6 | ECABU_c05570 or ECABU_c28240 | -
dCTP deaminase | dCTP + H2O + H+ -> dUTP + Ammonium | cytosol | 3.5.4.13 | ECABU_c24000 | -
dUTP diphosphatase | dUTP + H2O -> dUMP + H+ + Diphosphate | cytosol | 3.6.1.-, 3.6.1.23, 3.6.1.9 | ECABU_c40790 or ECABU_c25850 | -
5'-nucleotidase (dUMP) | dUMP + H2O -> Deoxyuridine + Phosphate | cytosol | 3.1.3.5, 3.1.3.89 | ECABU_c26230 or ECABU_c30190 or ECABU_c50080 | -
deoxyuridine kinase (ATP:Deoxyuridine) | ATP + Deoxyuridine -> ADP + dUMP + H+ | cytosol | 2.7.1.145, 2.7.1.21 | ECABU_c15200 | -
thymidylate synthase | dUMP + 5,10-Methylenetetrahydrofolate -> 7,8-Dihydrofolate + dTMP | cytosol | 2.1.1.45 | ECABU_c31240 | -
dTMP kinase | ATP + dTMP <-> ADP + dTDP | cytosol | 2.7.4.12, 2.7.4.13, 2.7.4.9 | ECABU_c13120 | -
nucleoside-diphosphate kinase (ATP:dTDP) | ATP + dTDP <-> ADP + dTTP | cytosol | 2.7.4.6 | ECABU_c05570 or ECABU_c28240 | -
Nucleoside triphosphate pyrophosphorylase (dttp) | dTTP + H2O -> dTMP + H+ + Diphosphate | cytosol | 3.6.1.19, 3.6.1.9 | ECABU_c30520 or ECABU_c25850 | -
5'-nucleotidase (dTMP) | dTMP + H2O -> Phosphate + Thymidine | cytosol | 3.1.3.35, 3.1.3.5, 3.1.3.89 | ECABU_c26230 or ECABU_c30190 or ECABU_c50080 | -
thymidine kinase (ATP:thymidine) | ATP + Thymidine -> ADP + dTMP + H+ | cytosol | 2.7.1.145, 2.7.1.21 | ECABU_c15200 | -
uridylate kinase dUMP | ATP + dUMP <-> ADP + dUDP | cytosol | 2.7.4.13, 2.7.4.4, 2.7.4.9 | ECABU_c01840 | -
nucleoside-diphosphate kinase (ATP:dUDP) | ATP + dUDP <-> ADP + dUTP | cytosol | 2.7.4.6 | ECABU_c28240 or ECABU_c05570 | -
Nucleoside triphosphate pyrophosphorylase (dctp) | dCTP + H2O -> dCMP + H+ + Diphosphate | cytosol | 3.6.1.12, 3.6.1.65, 3.6.1.9 | ECABU_c30520 or ECABU_c25850 or ECABU_c20160 | -
5'-nucleotidase (dCMP) | dCMP + H2O -> Deoxycytidine + Phosphate | cytosol | 3.1.3.5, 3.1.3.89 | ECABU_c30190 or ECABU_c26230 | -
deoxycytidine deaminase | Deoxycytidine + H2O + H+ -> Deoxyuridine + Ammonium | cytosol | 3.5.4.5 | ECABU_c24730 | -
ribonucleoside-diphosphate reductase (CDP) (glutaredoxin) | CDP + glutaredoxin (reduced) -> dCDP + glutaredoxin (oxidized) + H2O | cytosol | - | (ECABU_c08900 and (ECABU_c29410 and ECABU_c29420)) or (ECABU_c40510 and (ECABU_c29410 and ECABU_c29420)) or (ECABU_c19070 and (ECABU_c29410 and ECABU_c29420)) or (ECABU_c12780 and (ECABU_c29410 and ECABU_c29420)) | -
Nucleoside triphosphate pyrophosphorylase (ctp) | CTP + H2O -> CMP + H+ + Diphosphate | cytosol | 3.6.1.65, 3.6.1.8, 3.6.1.9 | ECABU_c20160 or ECABU_c30520 | -
ribonucleoside-triphosphate reductase (CTP) (flavodoxin) | CTP + 2 Flavodoxin reduced + 2 H+ -> dCTP + 2 flavodoxin semi oxidized + H2O | cytosol | - | (ECABU_c07380 and ECABU_c44300 and ECABU_c48040 and ECABU_c48030) or (ECABU_c31760 and ECABU_c44300 and ECABU_c48040 and ECABU_c48030) or (ECABU_c07380 and ECABU_c48040) or (ECABU_c31760 and ECABU_c48040) | -
Gp4G hydrolase | P1,P4-Bis(5'-guanosyl) tetraphosphate + H2O -> 2 GDP + 2 H+ | cytosol | - | ECABU_c00570 | -
GTP amine hydrolysis (spontaneous) | GTP + H2O + H+ -> Ammonium + XTP | cytosol | - | none (spontaneous) | -
nucleoside-triphosphatase (XTP) | H2O + XTP -> H+ + Phosphate + XDP | cytosol | 3.6.1 | ECABU_c50310 | -
Nucleoside triphosphate pyrophosphorylase (xtp) | H2O + XTP -> H+ + Diphosphate + Xanthosine 5'-phosphate | cytosol | 3.6.1.-, 3.6.1.66 | ECABU_c32410 | -
guanylate cyclase | GTP -> 3',5'-Cyclic GMP + Diphosphate | cytosol | 4.6.1.1, 4.6.1.2 | - | -
3',5'-cyclic-nucleotide phosphodiesterase | 3',5'-Cyclic GMP + H2O -> GMP + H+ | cytosol | 3.1.4.17, 3.1.4.35 | ECABU_c17220 | -
nucleoside-diphosphate kinase (ATP:GDP) | ATP + GDP <-> ADP + GTP | cytosol | 2.7.4.6 | ECABU_c05570 or ECABU_c28240 | -
nucleoside-diphosphate kinase (ATP:UDP) | ATP + UDP <-> ADP + UTP | cytosol | 2.7.4.6 | ECABU_c05570 or ECABU_c28240 | -
Nucleoside triphosphate pyrophosphorylase (utp) | H2O + UTP -> H+ + Diphosphate + UMP | cytosol | 3.6.1.8, 3.6.1.9 | ECABU_c30520 | -
ribonucleoside-triphosphate reductase (UTP) (flavodoxin) | 2 Flavodoxin reduced + 2 H+ + UTP -> dUTP + 2 flavodoxin semi oxidized + H2O | cytosol | - | (ECABU_c07380 and ECABU_c44300 and ECABU_c48040 and ECABU_c48030) or (ECABU_c31760 and ECABU_c44300 and ECABU_c48040 and ECABU_c48030) or (ECABU_c07380 and ECABU_c48040) or (ECABU_c31760 and ECABU_c48040) | -
nicotinate-nucleotide adenylyltransferase | ATP + H+ + Nicotinate D-ribonucleotide <-> Deamino-NAD+ + Diphosphate | cytosol | 2.7.7.1, 2.7.7.18 | ECABU_c06930 | -
5'-nucleotidase (XMP) | H2O + Xanthosine 5'-phosphate -> Phosphate + Xanthosine | periplasm | 3.1.3.5 | ECABU_c05640 or ECABU_c45970 | -
5'-nucleotidase (IMP) | H2O + IMP -> Inosine + Phosphate | periplasm | 3.1.3.5, 3.1.3.99 | ECABU_c05640 or ECABU_c45970 | -
5'-nucleotidase (dIMP) (periplasm) | dIMP + H2O -> Deoxyinosine + Phosphate | periplasm | - | ECABU_c05640 or ECABU_c45970 | -
5'-nucleotidase (dUMP) | dUMP + H2O -> Deoxyuridine + Phosphate | periplasm | 3.1.3.5, 3.1.3.89 | ECABU_c05640 or ECABU_c45970 | -
5'-nucleotidase (UMP) | H2O + UMP -> Phosphate + Uridine | periplasm | 3.1.3.5 | ECABU_c05640 or ECABU_c45970 | -
5'-nucleotidase (dCMP) | dCMP + H2O -> Deoxycytidine + Phosphate | periplasm | 3.1.3.5, 3.1.3.89 | ECABU_c05640 or ECABU_c45970 | -
5'-nucleotidase (CMP) | CMP + H2O -> Cytidine + Phosphate | cytosol | 3.1.3.5, 3.1.3.91 | ECABU_c30190 | -
cytidine deaminase | Cytidine + H2O + H+ -> Ammonium + Uridine | cytosol | 3.5.4.5 | ECABU_c24730 | -
cytidine kinase (GTP) | Cytidine + GTP -> CMP + GDP + H+ | cytosol | 2.7.1.213, 2.7.1.48 | ECABU_c24010 | -
5'-nucleotidase (CMP) | CMP + H2O -> Cytidine + Phosphate | periplasm | 3.1.3.5, 3.1.3.91 | ECABU_c05640 or ECABU_c45970 | -
5'-nucleotidase (dTMP) | dTMP + H2O -> Phosphate + Thymidine | periplasm | 3.1.3.35, 3.1.3.5, 3.1.3.89 | ECABU_c05640 or ECABU_c45970 | -
5'-nucleotidase (dAMP) | dAMP + H2O -> Deoxyadenosine + Phosphate | periplasm | 3.1.3.5, 3.1.3.89 | ECABU_c05640 or ECABU_c45970 | -
5'-nucleotidase (AMP) | AMP + H2O -> Adenosine + Phosphate | cytosol | 3.1.3.5 | ECABU_c30190 | -
Adenosine deaminase | Adenosine + H2O + H+ -> Inosine + Ammonium | cytosol | 3.5.4.4 | ECABU_c18750 | -
adenosine kinase | Adenosine + ATP -> ADP + AMP + H+ | cytosol | 2.7.1.20, 2.7.1.74 | ECABU_c05570 | -
5'-nucleotidase (AMP) | AMP + H2O -> Adenosine + Phosphate | periplasm | 3.1.3.5 | ECABU_c05640 or ECABU_c45970 | -
5'-nucleotidase (dGMP) | dGMP + H2O -> Deoxyguanosine + Phosphate | periplasm | 3.1.3.5, 3.1.3.89 | ECABU_c05640 or ECABU_c45970 | -
5'-nucleotidase (GMP) | GMP + H2O -> Guanosine + Phosphate | periplasm | 3.1.3.5 | ECABU_c05640 or ECABU_c45970 | -
nucleoside-triphosphatase (GTP) | GTP + H2O -> GDP + H+ + Phosphate | cytosol | 3.6.1.15, 3.6.1.5, 3.6.5.1 | ECABU_c47190 | -
nucleoside-triphosphatase (GTP) (periplasm) | GTP + H2O -> GDP + H+ + Phosphate | periplasm | 3.6.1.15, 3.6.1.5, 3.6.5.1 | ECABU_c10140 | -
Nucleoside triphosphate pyrophosphorylase (gtp) | GTP + H2O -> GMP + H+ + Diphosphate | cytosol | 3.6.1.-, 3.6.1.8, 3.6.1.9 | ECABU_c01040 or ECABU_c30520 | -
Nucleoside triphosphate pyrophosphorylase (atp) | ATP + H2O -> AMP + H+ + Diphosphate | cytosol | 3.6.1.8, 3.6.1.9 | ECABU_c30520 | -
Nucleoside triphosphate tripolyhydrolase | GTP + H2O -> Guanosine + Inorganic triphosphate | cytosol | - | ECABU_c01740 | -
ribonucleoside-diphosphate reductase (ADP) | ADP + Reduced thioredoxin -> dADP + H2O + Oxidized thioredoxin | cytosol | 1.17.4.1 | ((ECABU_c25690 and ECABU_c25700) and ECABU_c28840) or ((ECABU_c25690 and ECABU_c25700) and ECABU_c42610) | -
deoxyadenylate kinase | ATP + dAMP <-> ADP + dADP | cytosol | 2.7.4.11, 2.7.4.13, 2.7.4.3 | ECABU_c05570 | -
nucleoside-diphosphate kinase (ATP:dADP) | ATP + dADP <-> ADP + dATP | cytosol | 2.7.4.6 | ECABU_c05570 or ECABU_c28240 | -
dATP amine hydrolysis (spontaneous) | dATP + H2O + H+ -> dITP + Ammonium | cytosol | - | none (spontaneous) | -
nucleoside-triphosphatase (dITP) | dITP + H2O -> dIDP + H+ + Phosphate | cytosol | - | ECABU_c50310 | -
Nucleoside triphosphate pyrophosphorylase (ditp) | dITP + H2O -> dIMP + H+ + Diphosphate | cytosol | 3.6.1.-, 3.6.1.66 | ECABU_c32410 | -
5'-nucleotidase (dIMP) | dIMP + H2O -> Deoxyinosine + Phosphate | cytosol | - | ECABU_c26230 or ECABU_c30190 | -
Nucleoside triphosphate pyrophosphorylase (datp) | dATP + H2O -> dAMP + H+ + Diphosphate | cytosol | 3.6.1.19, 3.6.1.9 | ECABU_c30520 or ECABU_c21270 | -
5'-nucleotidase (dAMP) | dAMP + H2O -> Deoxyadenosine + Phosphate | cytosol | 3.1.3.5, 3.1.3.89 | ECABU_c26230 or ECABU_c30190 | -
Deoxyadenosine deaminase | Deoxyadenosine + H2O + H+ -> Deoxyinosine + Ammonium | cytosol | 3.5.4.4 | ECABU_c18750 | -
ribonucleoside-diphosphate reductase (ADP) (glutaredoxin) | ADP + glutaredoxin (reduced) -> dADP + glutaredoxin (oxidized) + H2O | cytosol | - | (ECABU_c12780 and (ECABU_c29410 and ECABU_c29420)) or (ECABU_c40510 and (ECABU_c29410 and ECABU_c29420)) or (ECABU_c19070 and (ECABU_c29410 and ECABU_c29420)) or (ECABU_c08900 and (ECABU_c29410 and ECABU_c29420)) | -
ribonucleoside-diphosphate reductase (GDP) | GDP + Reduced thioredoxin -> dGDP + H2O + Oxidized thioredoxin | cytosol | 1.17.4.1 | ((ECABU_c25690 and ECABU_c25700) and ECABU_c42610) or ((ECABU_c25690 and ECABU_c25700) and ECABU_c28840) | -
deoxyguanylate kinase (dGMP:ATP) | ATP + dGMP <-> ADP + dGDP | cytosol | 2.7.4.12, 2.7.4.13, 2.7.4.8 | ECABU_c41070 | -
nucleoside-diphosphate kinase (ATP:dGDP) | ATP + dGDP <-> ADP + dGTP | cytosol | 2.7.4.6 | ECABU_c05570 or ECABU_c28240 | -
Nucleoside triphosphate pyrophosphorylase (dgtp) | dGTP + H2O -> dGMP + H+ + Diphosphate | cytosol | 3.6.1.-, 3.6.1.19, 3.6.1.9 | ECABU_c01040 or ECABU_c30520 | -
5'-nucleotidase (dGMP) | dGMP + H2O -> Deoxyguanosine + Phosphate | cytosol | 3.1.3.5, 3.1.3.89 | ECABU_c26230 or ECABU_c30190 | -
Nucleoside triphosphate tripolyhydrolase | dGTP + H2O -> Deoxyguanosine + Inorganic triphosphate | cytosol | 3.1.5.1 | ECABU_c01740 | -
ribonucleoside-diphosphate reductase (GDP) (glutaredoxin) | GDP + glutaredoxin (reduced) -> dGDP + glutaredoxin (oxidized) + H2O | cytosol | - | (ECABU_c08900 and (ECABU_c29410 and ECABU_c29420)) or (ECABU_c40510 and (ECABU_c29410 and ECABU_c29420)) or (ECABU_c12780 and (ECABU_c29410 and ECABU_c29420)) or (ECABU_c19070 and (ECABU_c29410 and ECABU_c29420)) | -
ribonucleoside-diphosphate reductase (UDP) | Reduced thioredoxin + UDP -> dUDP + H2O + Oxidized thioredoxin | cytosol | 1.17.4.1 | ((ECABU_c25690 and ECABU_c25700) and ECABU_c42610) or ((ECABU_c25690 and ECABU_c25700) and ECABU_c28840) | -
ribonucleoside-diphosphate reductase (UDP) (glutaredoxin) | glutaredoxin (reduced) + UDP -> dUDP + glutaredoxin (oxidized) + H2O | cytosol | - | (ECABU_c08900 and (ECABU_c29410 and ECABU_c29420)) or (ECABU_c12780 and (ECABU_c29410 and ECABU_c29420)) or (ECABU_c40510 and (ECABU_c29410 and ECABU_c29420)) or (ECABU_c19070 and (ECABU_c29410 and ECABU_c29420)) | -
ribonucleoside-triphosphate reductase (ATP) (flavodoxin) | ATP + 2 Flavodoxin reduced + 2 H+ -> dATP + 2 flavodoxin semi oxidized + H2O | cytosol | - | (ECABU_c07380 and ECABU_c44300 and ECABU_c48040 and ECABU_c48030) or (ECABU_c31760 and ECABU_c44300 and ECABU_c48040 and ECABU_c48030) or (ECABU_c07380 and ECABU_c48040) or (ECABU_c31760 and ECABU_c48040) | -
ribonucleoside-triphosphate reductase (GTP) (flavodoxin) | 2 Flavodoxin reduced + GTP + 2 H+ -> dGTP + 2 flavodoxin semi oxidized + H2O | cytosol | - | (ECABU_c07380 and ECABU_c44300 and ECABU_c48040 and ECABU_c48030) or (ECABU_c31760 and ECABU_c44300 and ECABU_c48040 and ECABU_c48030) or (ECABU_c07380 and ECABU_c48040) or (ECABU_c31760 and ECABU_c48040) | -
diguanylate cyclase | 2 GTP -> cyclic diguanosine monophosphate + 2 Diphosphate | cytosol | - | dgc6 or dgc1 or dgc2 or dgc7 or yedQ or dgc3 or dgc4 or dgc5 | -

Genes: ECABU_c47830, ECABU_c10360, ECABU_c18750, ECABU_c41510, ECABU_c05570, ECABU_c42860, ECABU_c38150, ECABU_c34500, ECABU_c05510, ECABU_c22520, ECABU_c00570, ECABU_c31710, ECABU_c04310, ECABU_c24730, ECABU_c24010, ECABU_c09480, ECABU_c24000, ECABU_c41070, ECABU_c13120, ECABU_c24770, ECABU_c24760, ECABU_c15200, ECABU_c50170, ECABU_c50190, ECABU_c40790, ECABU_c25850, ECABU_c05600, ECABU_c31640, ECABU_c03380, ECABU_c01380, ECABU_c31470, ECABU_c31480, ECABU_c31490, ECABU_c00300, ECABU_c10350, ECABU_c17700, ECABU_c28240, ECABU_c06930, ECABU_c26230, ECABU_c30190, ECABU_c50080, ECABU_c05640, ECABU_c45970, ECABU_c47190, ECABU_c50310, ECABU_c10140, ECABU_c01040, ECABU_c30520, ECABU_c32410, ECABU_c20160, ECABU_c21270, ECABU_c01740, ECABU_c17220, ECABU_c10370, ECABU_c27270, ECABU_c43290, ECABU_c10390, ECABU_c10340, ECABU_c25690, ECABU_c25700, ECABU_c28840, ECABU_c42610, ECABU_c12780, ECABU_c29410, ECABU_c29420, ECABU_c40510, ECABU_c19070, ECABU_c08900, ECABU_c07380, ECABU_c44300, ECABU_c48040, ECABU_c48030, ECABU_c31760, ECABU_c31240, ECABU_c01840, ECABU_c27980, ECABU_c10380, dgc6, dgc1, dgc2, dgc7, yedQ, dgc3, dgc4, dgc5